One subsystem of 459472.19 (emmamglass/ProbioticsAndWomensHealth), a genome-scale metabolic model of Planococcus glaciei: 5 reactions and 4 genes.
The model file names no subsystems; reactions are grouped by the subsystem or pathway that their identifiers have in BiGG, VMH, KEGG or MetaCyc, so a group may be only a fragment of its pathway.
Identifiers like minf:MESINF_1476 are KEGG genes, often of other species, which seem to stand in for this genome's matching genes.

- 7,9,7',9'-Tetra-cis-lycopene <-> Lycopene in the cytosol. 7,9,7',9'-tetracis-lycopene cis-trans-isomerase (EC 5.2.1.-, 5.2.1.13), encoded by minf:MESINF_1476.
- Lycopene -> gamma-Carotene in the cytosol. Lycopene Beta-Cyclase (EC 5.5.1.19), encoded by plak:A1s21155_02685.
- 2 Geranylgeranyl diphosphate -> PPi + H+ + Prephytoene diphosphate in the cytosol. Prephytoene-Diphosphate Synthase (EC 2.5.1.32, 2.5.1.99), encoded by sure:SporoP32a_09255 or pll:I858_009370.
- Prephytoene diphosphate <-> 15-cis-Phytoene + PPi + H+ in the cytosol. Prephytoene-Diphosphate Synthase (EC 2.5.1.32), encoded by sure:SporoP32a_09255 or pll:I858_009370.
- Prephytoene diphosphate <-> Phytoene + PPi + H+ in the cytosol. PSase (EC 2.5.1.32), encoded by sure:SporoP32a_09255 or pll:I858_009370.

Genes: plak:A1s21155_02685, minf:MESINF_1476, sure:SporoP32a_09255, pll:I858_009370

Subsystem: Carotenoid biosynthesis